Thiosulfate Disproportionation III (SMP0478182)

Organism: Prevotella disiens FB035-09AN
Category: Metabolite Pathway / Metabolic
Propagated by homology from SMP0002072

Description
Thiosulfate sulfurtransferase (also known as rhodanese) can facilitate the transfer of a sulfur atom from sulfur donors to nucleophilic sulfur acceptors, and it has been found in many major phyla (prokaryotic and eukaryotic). The role of thiosulfate sulfurtransferase might be the detoxification of cyanide in both bacteria and mammals, or it might also involve in formation of prosthetic groups in iron-sulfur proteins. In this pathway, thiosulfate and hydrogen cyanide have been catalyzed by thiosulfate sulfurtransferase to form thiocyanate and sulfite. Sulfite is used in later sulfur metabolism.